draft (petemeng/metagenomics-best-practices): Transport, extracellular
Organism: an organism or community that the file does not name
18 reactions and 16 genes.
The model file names no subsystems; reactions are grouped by the subsystem or pathway that their identifiers have in BiGG, VMH, KEGG or MetaCyc, so a group may be only a fragment of its pathway.

1. Acetaldehyde reversible transport (ACALDt)
   Acetaldehyde [extracellular space] ⇌ Acetaldehyde [cytosol]
   Genes: none (spontaneous)

2. Alanine-Sodium symporter (ALAt4)
   L-Alanine [extracellular space] + Sodium [extracellular space] → L-Alanine [cytosol] + Sodium [cytosol]
   Genes: SGB_010__k141_3193_2 or SGB_010__k141_3193_3

3. L arganine reversible transport via proton symport (ARGt2r)
   L-Arginine [extracellular space] + H+ [extracellular space] → L-Arginine [cytosol] + H+ [cytosol]
   Genes: SGB_010__k141_4887_14

4. L-asparagine transport in via sodium symport (ASNt4)
   L-Asparagine [extracellular space] + Sodium [extracellular space] → L-Asparagine [cytosol] + Sodium [cytosol]
   Genes: SGB_010__k141_3193_2 or SGB_010__k141_3193_3

5. Benzoate transport (diffusion) (BZt)
   Benzoate [extracellular space] ⇌ Benzoate [cytosol]
   Genes: none (spontaneous)

6. CO2 transporter via diffusion (CO2t)
   CO2 [extracellular space] ⇌ CO2 [cytosol]
   Genes: none (spontaneous)

7. Iron  II  transport (FE2t)
   Fe2+ [extracellular space] → Fe2+ [cytosol]
   Genes: SGB_010__k141_17102_4 or SGB_010__k141_30050_107 or SGB_010__k141_47178_13 or SGB_010__k141_47662_46 or SGB_010__k141_7626_142

8. Glycine transport via sodium symport (GLYt4)
   Glycine [extracellular space] + Sodium [extracellular space] → Glycine [cytosol] + Sodium [cytosol]
   Genes: SGB_010__k141_3193_2 or SGB_010__k141_3193_3

9. H2O transport via diffusion (H2Ot)
   H2O [extracellular space] ⇌ H2O [cytosol]
   Genes: none (spontaneous)

10. H+/K+ gastric/non-gastric P-ATPase and ABC ATPase (HKt), EC 3.6.3.10, 3.6.3.12
   ATP [cytosol] + H2O [cytosol] + Potassium [extracellular space] → ADP [cytosol] + H+ [extracellular space] + Potassium [cytosol] + Phosphate [cytosol]
   Genes: SGB_010__k141_30050_40

11. Sodium proton antiporter  HNA is 11 (NAt3_1)
   H+ [extracellular space] + Sodium [cytosol] → H+ [cytosol] + Sodium [extracellular space]
   Genes: SGB_010__k141_3193_13 or SGB_010__k141_54018_3 or SGB_010__k141_55803_62

12. Ammonia reversible transport (NH4t)
   Ammonium [extracellular space] ⇌ Ammonium [cytosol]
   Genes: SGB_010__k141_54018_2

13. Heme transport (PHEMEt)
   Protoheme [extracellular space] ⇌ Protoheme [cytosol]
   Genes: SGB_010__k141_19177_153

14. Phosphate reversible transport via symport (PIt2r)
   H+ [extracellular space] + Phosphate [extracellular space] → H+ [cytosol] + Phosphate [cytosol]
   Genes: SGB_010__k141_4887_38

15. Spermidine transport in via proton antiport (SPMDt3i)
   H+ [extracellular space] + Spermidine [cytosol] → H+ [cytosol] + Spermidine [extracellular space]
   Genes: SGB_010__k141_19177_155

Boundary reactions, extracellular space, both ways: Glycolaldehyde; Thymine.

Boundary reactions, extracellular space, leaves the system: NMN.